One subsystem of Roseibacterium-elongatum (paromita98/RECONSTRUCTION-OF-GENOME-SCALE-METABOLIC-MODEL), a genome-scale metabolic model of Roseicyclus elongatus: 3 reactions and 1 gene.

1. rxn04674, EC 2.1.1.163
   S-Adenosyl-L-methionine + Demethylphylloquinone -> H+ + S-Adenosyl-homocysteine + Vitamin K1  (cytosol)
   Genes: NZ_CP004372_1_1295038_1295823

2. S-adenosylmethione:2-demthylmenaquinole methyltransferase (menaquinone 8), EC 2.1.1.163
   S-Adenosyl-L-methionine + 2-Demethylmenaquinol 8 -> H+ + S-Adenosyl-homocysteine + Menaquinol 8  (cytosol)
   Genes: NZ_CP004372_1_1295038_1295823

3. RXN-9220, EC 2.1.1.163
   S-Adenosyl-L-methionine + 2-[(2E,6E,10E,14E,18E)-3,7,11,15,19,23-hexamethyltetracosa-2,6,10,14,18,22-hexaen-1-yl]naphthalene-1,4-diol -> H+ + S-Adenosyl-homocysteine + Menaquinol6  (cytosol)
   Genes: NZ_CP004372_1_1295038_1295823

Subsystem: menaquinol-13 biosynthesis